Limosilactobacillus_mucosae_MAG_02_testmultiplegenomes (TheMEMOLab/SalmonMicrobialGenomeAtlas_SMGA): Streptomycin biosynthesis
Organism: Limosilactobacillus mucosae
6 reactions and 3 genes.
The model file names no subsystems; reactions are grouped by the subsystem or pathway that their identifiers have in BiGG, VMH, KEGG or MetaCyc, so a group may be only a fragment of its pathway.

1. ATP D glucose 6 phosphotransferase, EC 2.7.1.1, 2.7.1.2
   ATP + D-Glucose <=> H+ + ADP + D-Glucose 6-phosphate  (cytosol)
   Genes: Limosilactobacillus_mucosae_MAG_02__testmultiplegenomes.RAST.CDS.1530

2. 1D myo Inositol 3 phosphate phosphohydrolase, EC 3.1.3.25
   H2O + 1D-myo-Inositol 3-phosphate => Phosphate + Myo-Inositol  (cytosol)
   Genes: Limosilactobacillus_mucosae_MAG_02__testmultiplegenomes.RAST.CDS.858

3. dTTP alpha D glucose 1 phosphate thymidylyltransferase, EC 2.7.7.24
   D-Glucose 1-phosphate + DTTP => Diphosphate + DTDPglucose  (cytosol)
   Genes: unknown gene

4. dTDPglucose 4 6 hydro lyase, EC 4.2.1.46
   DTDPglucose => H2O + DTDP-4-dehydro-6-deoxy-D-glucose  (cytosol)
   Genes: Limosilactobacillus_mucosae_MAG_02__testmultiplegenomes.RAST.CDS.986

5. dTDP 4 dehydro 6 deoxy D glucose 3 5 epimerase, EC 5.1.3.13
   DTDP-4-dehydro-6-deoxy-D-glucose => DTDP-4-dehydro-6-deoxy-L-mannose  (cytosol)
   Genes: unknown gene

6. dTDP 6 deoxy L mannose NADP plus 4 oxidoreductase, EC 1.1.1.133
   H+ + NADPH + DTDP-4-dehydro-6-deoxy-L-mannose => NADP+ + DTDP-L-rhamnose  (cytosol)
   Genes: unknown gene

Genes: Limosilactobacillus_mucosae_MAG_02__testmultiplegenomes.RAST.CDS.1530, Limosilactobacillus_mucosae_MAG_02__testmultiplegenomes.RAST.CDS.858, Limosilactobacillus_mucosae_MAG_02__testmultiplegenomes.RAST.CDS.986